A KEGG organism pathway
Organism: Psychrobacter sp. P11G5 (Prokaryotes > Bacteria > other Gammaproteobacteria > Psychrobacter)
Derived from the reference map by orthology, which does not show that the pathway is active here.

## Reactions
- 4-Fumarylacetoacetate => Fumarate + Acetoacetate. Acetoacetate + Fumarate <=> 4-Fumarylacetoacetate + H2O (R01364, EC 3.7.1.2). Catalysed by fumarylacetoacetase: AK825_05130.
- Acrylamide => Acrylic acid. Acrylic acid + Ammonia <=> Acrylamide + H2O (R05551, EC 3.5.1.4). Catalysed by amidase: AK825_02525, AK825_07360.
- 2-Phenylacetamide => Phenylacetic acid. 2-Phenylacetamide + H2O <=> Phenylacetic acid + Ammonia (R02540, EC 3.5.1.4). Catalysed by amidase: AK825_02525, AK825_07360.

This pathway is Styrene degradation - Psychrobacter sp. P11G5.
KEGG pathway psyg00643
Class: Metabolism > Xenobiotics biodegradation and metabolism
